Fructose and mannose metabolism in Escherichia coli O7:K1 (strain IAI39 / ExPEC)
Subsystem of Path2Models BMID000000140412, a genome-scale metabolic model of Escherichia coli O7:K1 (strain IAI39 / ExPEC). It holds 35 reactions and 81 genes.
The model assigns no subsystems; reactions are grouped by the KEGG pathway of their KEGG reaction, so a group may be only a fragment of its pathway. Arrows are two-way because the pipeline did not curate directions.

1. D-fructose-1,6-bisphosphate D-glyceraldehyde-3-phosphate-lyase (glycerone-phosphate-forming), EC 4.1.2.13
   D-fructofuranose 1,6-bisphosphate(4-) ⇌ D-glyceraldehyde 3-phosphate + glycerone phosphate  (intracellular)
   Genes: ECIAI39_0920 or ECIAI39_3339 or ECIAI39_4180 or ECIAI39_4181 or MetaCyc_GJ8I_1336_MONOMER or MetaCyc_GJ8I_1849_MONOMER or MetaCyc_GJ8I_2464_MONOMER or MetaCyc_GJ8I_3234_MONOMER or MetaCyc_GJ8I_4117_MONOMER or MetaCyc_GJ8I_957_MONOMER or MetaCyc_GJ8I_3469_MONOMER

2. D-glyceraldehyde-3-phosphate aldose-ketose-isomerase, EC 5.3.1.1
   glycerone phosphate ⇌ D-glyceraldehyde 3-phosphate  (intracellular)
   Genes: ECIAI39_3077 or MetaCyc_GJ8I_3193_MONOMER

3. D-Fructose 1-phosphate D-glyceraldehyde-3-phosphate-lyase, EC 4.1.2.13
   D-glyceraldehyde + glycerone phosphate ⇌ D-fructofuranose 1-phosphate(2-)  (intracellular)
   Genes: ECIAI39_0920 or ECIAI39_3339 or ECIAI39_4180 or ECIAI39_4181 or MetaCyc_GJ8I_1336_MONOMER or MetaCyc_GJ8I_1849_MONOMER or MetaCyc_GJ8I_2464_MONOMER or MetaCyc_GJ8I_3234_MONOMER or MetaCyc_GJ8I_957_MONOMER or MetaCyc_GJ8I_3469_MONOMER

4. Protein-N(pai)-phosphohistidine:sugar N(pai)-phosphotransferase, EC 2.7.1.69
   2 H(+) + Protein histidine + D-fructofuranose 1-phosphate(2-) ⇌ beta-D-fructofuranose + Protein N(pi)-phospho-L-histidine  (intracellular)
   Genes: ECIAI39_2307 or ECIAI39_2309 or ECIAI39_4182 or ECIAI39_4183 or ECIAI39_4184

5. Protein-N(pai)-phosphohistidine:sugar N(pai)-phosphotransferase, EC 2.7.1.69
   2 H(+) + Protein histidine + D-sorbitol-6-phosphate ⇌ D-mannitol + Protein N(pi)-phospho-L-histidine  (intracellular)
   Genes: ECIAI39_3351 or ECIAI39_3352 or ECIAI39_4114

6. Protein-N(pai)-phosphohistidine:sugar N(pai)-phosphotransferase, EC 2.7.1.69
   2 H(+) + D-mannopyranose 6-phosphate(2-) + Protein histidine ⇌ D-mannopyranose + Protein N(pi)-phospho-L-histidine  (intracellular)
   Genes: ECIAI39_1233 or ECIAI39_1234 or ECIAI39_1235

7. Protein-N(pai)-phosphohistidine:sugar N(pai)-phosphotransferase, EC 2.7.1.69
   2 H(+) + D-glucitol 6-phosphate + Protein histidine ⇌ D-glucitol + Protein N(pi)-phospho-L-histidine  (intracellular)
   Genes: ECIAI39_2888 or ECIAI39_2889 or ECIAI39_2890

8. Protein-N(pai)-phosphohistidine:sugar N(pai)-phosphotransferase, EC 2.7.1.69
   2 H(+) + Protein histidine + L-sorbose 1-phosphate ⇌ L-sorbopyranose + Protein N(pi)-phospho-L-histidine  (intracellular)
   Genes: ECIAI39_4413 or ECIAI39_4414 or ECIAI39_4415 or ECIAI39_4416

9. D-Glucitol:NAD+ 2-oxidoreductase, EC 1.1.1.12, 1.1.1.14, 1.1.1.15, 1.1.1.9
   H(+) + NADH(2-) + beta-D-fructofuranose ⇌ D-glucitol + NAD(+)  (intracellular)
   Genes: ECIAI39_1279

10. D-Mannitol-1-phosphate:NAD+ 5-oxidoreductase, EC 1.1.1.140, 1.1.1.17
   H(+) + NADH(2-) + beta-D-fructofuranose 6-phosphate(2-) ⇌ NAD(+) + D-sorbitol-6-phosphate  (intracellular)
   Genes: ECIAI39_4115 or MetaCyc_GJ8I_2994_MONOMER or MetaCyc_GJ8I_4579_MONOMER

11. D-sorbitol-6-phosphate:NAD 2-oxidoreductase, EC 1.1.1.140
   H(+) + NADH(2-) + beta-D-fructofuranose 6-phosphate(2-) ⇌ D-glucitol 6-phosphate + NAD(+)  (intracellular)
   Genes: ECIAI39_2891 or ECIAI39_4417

12. ATP:D-mannose 6-phosphotransferase, EC 2.7.1.1, 2.7.1.7
   H(+) + D-mannopyranose 6-phosphate(2-) + ADP ⇌ D-mannopyranose + ATP  (intracellular)
   Genes: ECIAI39_1233 or ECIAI39_1234 or ECIAI39_1235

13. alpha-D-Glucose aldose-ketose-isomerase, EC 5.3.1.5
   alpha-D-glucose ⇌ beta-D-fructofuranose  (intracellular)
   Genes: ECIAI39_4077

14. ATP:D-fructose 6-phosphotransferase, EC 2.7.1.1, 2.7.1.4
   H(+) + ADP + beta-D-fructofuranose 6-phosphate(2-) ⇌ beta-D-fructofuranose + ATP  (intracellular)
   Genes: ECIAI39_0287 or ECIAI39_2963 or ECIAI39_4179 or MetaCyc_GJ8I_297_MONOMER or MetaCyc_GJ8I_3064_MONOMER

15. ATP:D-fructose 1-phosphotransferase, EC 2.7.1.3
   H(+) + ADP + D-fructofuranose 1-phosphate(2-) ⇌ beta-D-fructofuranose + ATP  (intracellular)
   Genes: ECIAI39_2307 or ECIAI39_2309 or ECIAI39_4182 or ECIAI39_4183 or ECIAI39_4184

16. ATP:D-fructose-1-phosphate 6-phosphotransferase, EC 2.7.1.56
   H(+) + D-fructofuranose 1,6-bisphosphate(4-) + ADP ⇌ ATP + D-fructofuranose 1-phosphate(2-)  (intracellular)
   Genes: ECIAI39_2308 or MetaCyc_GJ8I_2381_MONOMER

17. L-Rhamnulose-1-phosphate lactaldehyde-lyase, EC 4.1.2.19
   (S)-lactaldehyde + glycerone phosphate ⇌ L-rhamnulose 1-phosphate(2-)  (intracellular)
   Genes: ECIAI39_3095 or MetaCyc_GJ8I_3211_MONOMER

18. ATP:L-rhamnulose 1-phosphotransferase, EC 2.7.1.5
   H(+) + L-rhamnulose 1-phosphate(2-) + ADP ⇌ L-rhamnulose + ATP  (intracellular)
   Genes: ECIAI39_3091 or MetaCyc_GJ8I_3207_MONOMER

19. L-Rhamnose ketol-isomerase, EC 5.3.1.14
   L-rhamnulose ⇌ L-rhamnopyranose  (intracellular)
   Genes: ECIAI39_3092 or MetaCyc_GJ8I_3208_MONOMER

20. R02438
   L-rhamnofuranose ⇌ L-rhamnopyranose  (intracellular)

21. L-Fuculose-1-phosphate lactaldehyde-lyase, EC 4.1.2.17
   (S)-lactaldehyde + glycerone phosphate ⇌ L-fuculose 1-phosphate(2-)  (intracellular)
   Genes: ECIAI39_3222 or MetaCyc_GJ8I_3345_MONOMER

22. ATP:L-fuculose 1-phosphotransferase, EC 2.7.1.51
   H(+) + L-fuculose 1-phosphate(2-) + ADP ⇌ L-fuculose + ATP  (intracellular)
   Genes: ECIAI39_3225 or MetaCyc_GJ8I_3348_MONOMER

23. L-fucose aldose-ketose-isomerase, EC 5.3.1.25, 5.3.1.3
   L-fuculose ⇌ L-fucose  (intracellular)
   Genes: ECIAI39_3224 or MetaCyc_GJ8I_3347_MONOMER

24. ATP:D-fructose-6-phosphate 1-phosphotransferase, EC 2.7.1.11
   H(+) + D-fructofuranose 1,6-bisphosphate(4-) + ADP ⇌ ATP + beta-D-fructofuranose 6-phosphate(2-)  (intracellular)
   Genes: ECIAI39_1331 or ECIAI39_3080 or ECIAI39_3071 or ECIAI39_4704 or MetaCyc_GJ8I_1387_MONOMER or MetaCyc_GJ8I_3196_MONOMER

25. D-Fructose-1,6-bisphosphate 1-phosphohydrolase, EC 3.1.3.11
   H2O + D-fructofuranose 1,6-bisphosphate(4-) ⇌ beta-D-fructofuranose 6-phosphate(2-) + phosphate  (intracellular)
   Genes: ECIAI39_3071 or ECIAI39_4704 or ECIAI39_1331 or ECIAI39_3080 or MetaCyc_GJ8I_3187_MONOMER or MetaCyc_GJ8I_4862_MONOMER

26. D-mannose-6-phosphate aldose-ketose-isomerase, EC 5.3.1.8
   beta-D-fructofuranose 6-phosphate(2-) ⇌ D-mannopyranose 6-phosphate(2-)  (intracellular)
   Genes: ECIAI39_1445 or MetaCyc_GJ8I_1505_MONOMER

27. D-mannose 6-phosphate 1,6-phosphomutase, EC 5.4.2.8
   alpha-D-mannose 1-phosphate(2-) ⇌ D-mannopyranose 6-phosphate(2-)  (intracellular)
   Genes: ECIAI39_0967 or ECIAI39_0988 or MetaCyc_GJ8I_1008_MONOMER or MetaCyc_GJ8I_1029_MONOMER

28. diphosphate:D-fructose-6-phosphate 1-phosphotransferase, EC 2.7.1.90
   H(+) + D-fructofuranose 1,6-bisphosphate(4-) + phosphate ⇌ diphosphate(3-) + beta-D-fructofuranose 6-phosphate(2-)  (intracellular)
   Genes: ECIAI39_1331 or ECIAI39_3071 or ECIAI39_3080 or ECIAI39_4704

29. GTP:alpha-D-mannose-1-phosphate guanylyltransferase, EC 2.7.7.13
   H(+) + GTP + alpha-D-mannose 1-phosphate(2-) ⇌ diphosphate(3-) + GDP-alpha-D-mannose  (intracellular)
   Genes: ECIAI39_0966 or MetaCyc_GJ8I_1007_MONOMER

30. GDP-mannose 4,6-hydro-lyase (GDP-4-dehydro-6-deoxy-D-mannose-forming), EC 4.2.1.47
   H2O + GDP-4-dehydro-6-deoxy-alpha-D-mannose(2-) ⇌ GDP-alpha-D-mannose  (intracellular)
   Genes: ECIAI39_0962 or MetaCyc_GJ8I_1003_MONOMER

31. GDP:D-mannose-1-phosphate guanylyltransferase, EC 2.7.7.22
   H(+) + GDP-alpha-D-mannose + phosphate ⇌ H(+) + GDP(2-) + alpha-D-mannose 1-phosphate(2-)  (intracellular)
   Genes: ECIAI39_0966 or MetaCyc_GJ8I_1007_MONOMER or MetaCyc_GJ8I_1028_MONOMER

32. GDP-mannose:3-phosphoglycerate 3-a-D-mannosyltransferase, EC 2.4.1.217
   H(+) + 2-(alpha-D-mannosyl)-3-phosphonatoglycerate(3-) + GDP(2-) ⇌ H(+) + 3-phospho-D-glycerate + GDP-alpha-D-mannose  (intracellular)

33. GDP-L-fucose:NADP+ 4-oxidoreductase (3,5-epimerizing), EC 1.1.1.271
   H(+) + GDP-4-dehydro-6-deoxy-alpha-D-mannose(2-) + NADPH ⇌ GDP-beta-L-fucose(2-) + NADP(+)  (intracellular)
   Genes: ECIAI39_0963 or MetaCyc_GJ8I_1005_MONOMER

34. R02261, EC 4.1.2.-
   pyruvate + (S)-lactaldehyde ⇌ 2-dehydro-3-deoxy-L-rhamnonate  (intracellular)
   Genes: ECIAI39_2389

35. alpha-D-mannosyl-3-phosphoglycerate phosphohydrolase, EC 3.1.3.70
   2-(alpha-D-mannosyl)-D-glycerate + phosphate ⇌ 2-(alpha-D-mannosyl)-3-phosphonatoglycerate(3-) + H2O  (intracellular)
   Genes: ECIAI39_1102 or MetaCyc_GJ8I_1148_MONOMER